Vitamin B6 metabolism - Bifidobacterium adolescentis 22L
KEGG pathway badl00750
Organism: Bifidobacterium adolescentis 22L (Prokaryotes > Bacteria > Actinomycetota > Bifidobacterium)
Derived from the reference map by orthology, which does not show that the pathway is active here.
Class: Metabolism > Metabolism of cofactors and vitamins

Reactions
  2-Oxo-3-hydroxy-4-phosphobutanoate <=> O-Phospho-4-hydroxy-L-threonine. O-Phospho-4-hydroxy-L-threonine + 2-Oxoglutarate <=> 2-Oxo-3-hydroxy-4-phosphobutanoate + L-Glutamate (R05085, EC 2.6.1.52). Catalysed by phosphoserine aminotransferase: BADO_0389.
  D-Ribose 5-phosphate + D-Glyceraldehyde 3-phosphate + L-Glutamine => Pyridoxal phosphate. D-Ribose 5-phosphate + D-Glyceraldehyde 3-phosphate + L-Glutamine <=> Pyridoxal phosphate + L-Glutamate + 3 H2O + Orthophosphate (R10089, EC 4.3.3.6). Catalysed by pyridoxal 5'-phosphate synthase pdxS subunit: BADO_1624; pyridoxal 5'-phosphate synthase pdxT subunit: BADO_1625.
  O-Phospho-4-hydroxy-L-threonine => 4-Hydroxy-L-threonine. O-Phospho-4-hydroxy-L-threonine + H2O <=> 4-Hydroxy-L-threonine + Orthophosphate (R05086, EC 4.2.3.1). Catalysed by threonine synthase: BADO_0951.
  Pyridoxal => Pyridoxal phosphate. ATP + Pyridoxal <=> ADP + Pyridoxal phosphate (R00174, EC 2.7.1.35). Catalysed by pyridoxine kinase: BADO_0610.
  Pyridoxine => Pyridoxine phosphate. ATP + Pyridoxine <=> ADP + Pyridoxine phosphate (R01909, EC 2.7.1.35). Catalysed by pyridoxine kinase: BADO_0610.
  Pyridoxamine => Pyridoxamine phosphate. ATP + Pyridoxamine <=> ADP + Pyridoxamine phosphate (R02493, EC 2.7.1.35). Catalysed by pyridoxine kinase: BADO_0610.

Modules complete in this genome
  Pyridoxal phosphate biosynthesis, R5P + glyceraldehyde-3P + glutamine => pyridoxal-P (M00916)
